One subsystem of 2702.506 (emmamglass/bacterialvaginosis_interactions), a genome-scale metabolic model of Gardnerella vaginalis: 13 reactions and 10 genes.
The model file names no subsystems; reactions are grouped by the subsystem or pathway that their identifiers have in BiGG, VMH, KEGG or MetaCyc, so a group may be only a fragment of its pathway.
Identifiers like lagg:B0E33_10030 are KEGG genes, often of other species, which seem to stand in for this genome's matching genes.

- 4-Guanidinobutanamide + H2O → 4-Guanidinobutanoate + NH3 in the cytosol. 4-Guanidinobutanamide amidohydrolase (EC 3.5.1.4), encoded by lagg:B0E33_10030.
- trans-4-Hydroxy-L-proline + NAD ⇌ 3-Hydroxy-L-1-pyrroline-5-carboxylate + NADH + 2 H+ in the cytosol. HPROa (EC 1.5.1.2), encoded by gvh:HMPREF9231_0861.
- NADP + trans-4-Hydroxy-L-proline ⇌ NADPH + 2 H+ + 3-Hydroxy-L-1-pyrroline-5-carboxylate in the cytosol. L-hydroxyproline dehydrogenase (NADP) (EC 1.5.1.2), encoded by gvh:HMPREF9231_0861.
- Putrescine + Acetyl-CoA → N-Acetylputrescine + CoA + H+ in the cytosol. Acetyl-Coa:Putrescine N-Acetyltransferase (EC 2.3.1.57), encoded by frf:LO80_03075.
- (2S,4R)-2-amino-4-hydroxypentanedioate + 2-Oxoglutarate ⇌ (2R)-2-hydroxy-4-oxopentanedioate + L-Glutamate in the cytosol. L-erythro-4-Hydroxyglutamate:2-oxoglutarate aminotransferase (EC 2.6.1.1, 2.6.1.23), encoded by gvh:HMPREF9231_1230.
- ATP + L-Glutamate ⇌ L-Glutamyl 5-phosphate + ADP in the cytosol. ATP-L-glutamate 5-phosphotransferase (EC 2.7.2.11), encoded by gvg:HMPREF0421_20324.
- NADPH + H+ + L-Glutamyl 5-phosphate → L-Glutamate5-semialdehyde + NADP + Phosphate in the cytosol. Glutamate-5-Semialdehyde Dehydrogenase, Glyoxysome (EC 1.2.1.41), encoded by gvh:HMPREF9231_0705.
- Acetyl-CoA + L-Glutamate → N-Acetyl-L-glutamate + CoA + H+ in the cytosol. Amino-Acid N-Acetyltransferase (EC 2.3.1.1), encoded by cig:E7741_00380.
- Ornithine → L-Proline + NH3 in the cytosol. L-Ornithine Ammonia-Lyase (Cyclizing; L-Proline-Forming) (EC 4.3.1.12), encoded by car:cauri_1343.
- L-Proline + NADP ⇌ 1-Pyrroline-5-carboxylate + NADPH + 2 H+ in the cytosol. 1-pyrroline-5-carboxylate reductase (EC 1.5.1.2), encoded by gvh:HMPREF9231_0861.
- NAD + L-Proline ⇌ NADH + 2 H+ + 1-Pyrroline-5-carboxylate in the cytosol. 1-pyrroline-5-carboxylate reductase (EC 1.5.1.2), encoded by gvh:HMPREF9231_0861.
- L-Proline → D-Proline in the cytosol. Proline Racemase (EC 5.1.1.4), encoded by hdi:HDIA_0807.
- gamma-L-Glutamylputrescine + H2O + O2 → gamma-glutamyl-gamma-butyraldehyde + H2O2 + NH3 in the cytosol. rxn05124 (EC 1.4.3.-, 1.4.3.M3), encoded by bac:BamMC406_5161.

Subsystem: Arginine and proline metabolism